AGORA2 Streptococcus pneumoniae GA47033: Cell wall biosynthesis
Organism: Streptococcus pneumoniae GA47033
52 reactions and 20 genes.

1. CDP-glycerol polyglycerophosphate glycerophosphotransferase (CDPGLYCGPT)
   N-Acetyl-beta-D-mannosaminyl-1,4-N-acetyl-D- glucosaminyldiphosphoundecaprenol + 45 CDPglycerol <-> 45 CMP + 45 proton + Prenol-45n teichoic acid  (cytosol)
   MetaNetX MNXR28650

2. D-alanine-polyphosphoribitol ligase (ALAPGPL)
   45 D-alanine + 45 ATP + Prenol-45n teichoic acid -> 45 AMP + 45 Water + 45 Diphosphate + Prenol-45n teichoic acid-alanine substituted  (cytosol)
   Genes: SPAR87_RS11295 and SPAR87_RS11285 and SPAR87_RS11290 and SPAR87_RS11280
   MetaNetX MNXR28649

3. Teichoic acid D-alanine substituted export (TECAAE)
   Peptidoglycan polymer (n-1 subunits) + Prenol-45n teichoic acid-alanine substituted <-> glycerol teichoic acid (n=45), linked, D-ala substituted + Undecaprenyl phosphate  (cytosol)
   MetaNetX MNXR28654

4. UDP-N-acetylglucosamine:undecaprenylphosphate N-acetylglucosamine -1-phosphate transferase (ACGAMT), EC 2.7.8.33
   UDP-N-acetyl-alpha-D-glucosamine(2-) + Undecaprenyl phosphate -> UMP + Undecaprenyl diphospho N-acetyl-glucosamine  (cytosol)
   MetaNetX MNXR81467

5. Minor teichoic acid synthesis (n=30) (TECA4S)
   Water + 30 UDP-N-acetyl-D-galactosamine(2-) + 30 UDPglucose <-> minor teichoic acid (acetylgalactosamine glucose phosphate, n=30) + 30 UDP + 30 UMP  (cytosol)
   MetaNetX MNXR84311

6. phospho-N-acetylmuramoyl-pentapeptide-transferase (gamma-glutamate) (PAPPT2), EC 2.7.8.13
   UDP-N-acetylmuramoyl-L-alanyl-gamma-D-glutamyl-L-lysyl-D-alanyl-D-alanine + Undecaprenyl phosphate -> Undecaprenyl-diphospho-N-acetylmuramoyl-L-alanyl-gamma-D-glutamyl-L-lysyl-D-alanyl-D-alanine + UMP  (cytosol)
   Genes: SPAR87_RS12605
   MetaNetX MNXR55822

7. UDP-N-acetylglucosamine-N-acetylmuramyl-(pentapeptide)pyrophosphoryl-undecaprenol N-acetylglucosamine transferase (UAGPT2), EC 2.4.1.227
   Undecaprenyl-diphospho-N-acetylmuramoyl-L-alanyl-gamma-D-glutamyl-L-lysyl-D-alanyl-D-alanine + UDP-N-acetyl-alpha-D-glucosamine(2-) -> proton + Undecaprenyl-diphospho-N-acetylmuramoyl-(N-acetylglucosamine)-L-alanyl-gamma-D-glutamyl-L-lysyl-D-alanyl-D-alanine + UDP  (cytosol)
   Genes: SPAR87_RS04395
   MetaNetX MNXR55984

8. glutamine synthetase (uaaGgla) (GLNSP2), EC 6.3.1.2
   ATP + Ammonium + Undecaprenyl-diphospho-N-acetylmuramoyl-(N-acetylglucosamine)-L-alanyl-gamma-D-glutamyl-L-lysyl-D-alanyl-D-alanine -> ADP + proton + hydrogenphosphate + Undecaprenyl-diphospho-N-acetylmuramoyl-(N-acetylglucosamine)-L-alanyl-D-isoglutaminyl-L-lysyl-D-alanyl-D-alanine  (cytosol)
   Genes: SPAR87_RS13295
   MetaNetX MNXR83020

9. phospho-N-acetylmuramoyl-pentapeptide-transferase (meso-2,6-diaminopimelate) (PAPPT3), EC 2.7.8.13
   Undecaprenyl phosphate + UDP-N-acetylmuramoyl-L-alanyl-D-glutamyl-meso-2,6-diaminopimeloyl-D-alanyl-D-alanine -> Undecaprenyl-diphospho-N-acetylmuramoyl-L-alanyl-D-glutamyl-meso-2,6-diaminopimeloyl-D-alanyl-D-alanine + UMP  (cytosol)
   Genes: SPAR87_RS12605
   MetaNetX MNXR4101

10. UDP-N-acetylglucosamine-N-acetylmuramyl-(pentapeptide)pyrophosphoryl-undecaprenol N-acetylglucosamine transferase (UAGPT3), EC 2.4.1.227
   UDP-N-acetyl-alpha-D-glucosamine(2-) + Undecaprenyl-diphospho-N-acetylmuramoyl-L-alanyl-D-glutamyl-meso-2,6-diaminopimeloyl-D-alanyl-D-alanine -> proton + Undecaprenyl-diphospho-N-acetylmuramoyl-(N-acetylglucosamine)-L-ala-D-glu-meso-2,6-diaminopimeloyl-D-ala-D-ala + UDP  (cytosol)
   Genes: SPAR87_RS04395
   MetaNetX MNXR55985

11. glutamine synthetase (uaagmda) (GLNSP3), EC 6.3.1.2
   ATP + Ammonium + Undecaprenyl-diphospho-N-acetylmuramoyl-(N-acetylglucosamine)-L-ala-D-glu-meso-2,6-diaminopimeloyl-D-ala-D-ala -> ADP + proton + hydrogenphosphate + Undecaprenyl-diphospho-N-acetylmuramoyl-(N-acetylglucosamine)-L-alanyl-D-glutaminyl-meso-2,6-diaminopimeloyl-D-alanyl-D-alanine  (cytosol)
   Genes: SPAR87_RS13295
   MetaNetX MNXR83021

12. Peptidoglycan subunit synthesis (PEPGLY)
   Peptidoglycan polymer (n-1 subunits) + proton + Undecaprenyl-diphospho-N-acetylmuramoyl-(N-acetylglucosamine)-L-ala-D-glu-meso-2,6-diaminopimeloyl-D-ala-D-ala -> Peptidoglycan polymer (n subunits) + Carbon dioxide + Undecaprenyl diphosphate  (cytosol)
   Genes: SPAR87_RS13980 or SPAR87_RS12730 or SPAR87_RS03905
   MetaNetX MNXR67415

13. undecaprenyl-diphosphatase (UDCPDP), EC 3.6.1.27
   Water + Undecaprenyl diphosphate -> proton + hydrogenphosphate + Undecaprenyl phosphate  (cytosol)
   MetaNetX MNXR55989

14. Teichoic acid glucose substituted export (TECAGE)
   Peptidoglycan polymer (n-1 subunits) + Prenol-45n teichoic acid-glucose substituted <-> glycerol teichoic acid (n=45), linked, glucose substituted + Undecaprenyl phosphate  (cytosol)
   MetaNetX MNXR28653

15. Teichoic acid unsubstituted export (TECAUE)
   Peptidoglycan polymer (n-1 subunits) + Prenol-45n teichoic acid <-> glycerol teichoic acid (n=45), linked, unsubstituted + Undecaprenyl phosphate  (cytosol)
   MetaNetX MNXR28652

16. Polyglycerol-phosphate alpha-glucosyltransferase (PGPGT)
   Prenol-45n teichoic acid + 45 UDPglucose <-> 45 proton + Prenol-45n teichoic acid-glucose substituted + 45 UDP  (cytosol)
   MetaNetX MNXR80491

17. glucosamine-1-phosphate N-acetyltransferase (G1PACT), EC 2.3.1.157
   Acetyl-CoA + D-Glucosamine 1-phosphate -> N-Acetyl-D-glucosamine 1-phosphate + Coenzyme A + proton  (cytosol)
   Genes: 760828.3.480_5_4.peg
   MetaNetX MNXR2417

18. glutamine synthetase (uaaAgld) (GLNSP1), EC 6.3.1.2
   ATP + Ammonium + Undecaprenyl-diphospho-N-acetylmuramoyl-(N-acetylglucosamine)-L-alanyl-D-glutamyl-L-lysyl-D-alanyl-D-alanine -> ADP + proton + hydrogenphosphate + Undecaprenyl-diphospho-N-acetylmuramoyl-(N-acetylglucosamine)-L-alanyl-D-glutaminyl-L-lysyl-D-alanyl-D-alanine  (cytosol)
   Genes: SPAR87_RS13295
   MetaNetX MNXR83019

19. Hexadecanoyl(palmitoyl)-glycerol-3-phosphate O-acyltransferase (HDG3PACT)
   Glycerol 3-phosphate + fa6coa,Iso-C16:0 CoA Isohexadecanoyl-CoA <-> 1-hexadecanoyl-sn-glycerol 3-phosphate + Coenzyme A  (cytosol)
   Genes: SPAR87_RS05090 and SPAR87_RS03540
   MetaNetX MNXR80496

20. isoheptadecanoyl-UDP-glucosyltransferase (monoglucosyl) (IHDUDPMG)
   1,2-Diisoheptadecanoyl-sn-glycerol + UDPglucose <-> proton + Monoglucosyl-1,2 diisoheptadecanoylglycerol + UDP  (cytosol)
   MetaNetX MNXR80528

21. isoheptadecanoyl-UDP-glucosyltransferase (diglucosyl) (IHDUDPG)
   Monoglucosyl-1,2 diisoheptadecanoylglycerol + UDPglucose <-> Diglucosyl-1,2 diisoheptadecanoylglycerol + proton + UDP  (cytosol)
   MetaNetX MNXR80519

22. isoheptadecanoyl-lipoteichoic acid synthesis (n=24), linked, unsubstituted (TECA1SI17), EC 2.7.8.12
   24 CDPglycerol + Diglucosyl-1,2 diisoheptadecanoylglycerol <-> 24 CMP + 24 proton + Isoheptadecanoyllipoteichoic acid (n=24), linked, unsubstituted  (cytosol)
   MetaNetX MNXR28749

23. Isoheptadecanoyl-lipoteichoic acid synthesis n=24 linked glucose substituted (TECA2SI17)
   Isoheptadecanoyllipoteichoic acid (n=24), linked, unsubstituted + 24 UDPglucose <-> 24 proton + Isoheptadecanoyllipoteichoic acid (n=24), linked, glucose substituted + 24 UDP  (cytosol)
   MetaNetX MNXR80537

24. Isoheptadecanoyl-lipoteichoic acid synthesis n=24 unlinked D-alanine substituted (TECA3SI17)
   24 D-alanine + 24 ATP + Isoheptadecanoyllipoteichoic acid (n=24), linked, unsubstituted -> 24 AMP + 24 Water + Isoheptadecanoyllipoteichoic acid (n=24), linked, D-alanine substituted + 24 Diphosphate  (cytosol)
   Genes: SPAR87_RS11295
   MetaNetX MNXR28776

25. isoheptadecanoyl-lipoteichoic acid synthesis (n=24), linked, N-acetylglucosamine substituted (TECA5SI17), EC 2.7.8.-
   Isoheptadecanoyllipoteichoic acid (n=24), linked, unsubstituted + 24 UDP-N-acetyl-alpha-D-glucosamine(2-) <-> 24 proton + Isoheptadecanoyllipoteichoic acid (n=24), linked, N-acetyl-D-glucosamine + 24 UDP  (cytosol)
   MetaNetX MNXR67457

26. phosphoglucosamine mutase (PGAMT), EC 5.4.2.10
   D-Glucosamine 1-phosphate <-> D-Glucosamine 6-phosphate  (cytosol)
   Genes: 760828.3.1007_3.peg
   MetaNetX MNXR4183

27. Stearoyl-glycerol-3-phosphate O-acyltransferase (SGAT)
   Glycerol 3-phosphate + Stearoyl-CoA (n-C18:0CoA) -> 1-octadecanoyl-sn-glycerol 3-phosphate + Coenzyme A  (cytosol)
   Genes: SPAR87_RS05090 and SPAR87_RS03540
   MetaNetX MNXR92341

28. Stearoyl-UDP-glucosyltransferase monoglucosyl (SUDPMGT)
   1,2-Diacyl-sn-glycerol (dioctadecanoyl, n-C18:0) + UDPglucose -> proton + Monoglucosyl-1,2 distearoylglycerol + UDP  (cytosol)
   MetaNetX MNXR94335

29. Stearoyl-UDP-glucosyltransferase diglucosyl (SUDPDGT)
   Monoglucosyl-1,2 distearoylglycerol + UDPglucose -> Diglucosyl-1,2 distearoylglycerol + proton + UDP  (cytosol)
   MetaNetX MNXR80518

30. stearoyl-lipoteichoic acid synthesis (n=24), linked, unsubstituted (TECA1S180), EC 2.7.8.12
   24 CDPglycerol + Diglucosyl-1,2 distearoylglycerol <-> 24 CMP + 24 proton + Stearoyllipoteichoic acid (n=24), linked, unsubstituted  (cytosol)
   MetaNetX MNXR28748

31. Stearoyl-lipoteichoic acsd synthesis n=24 linked glucose substituted (TECA2S180)
   Stearoyllipoteichoic acid (n=24), linked, unsubstituted + 24 UDPglucose <-> 24 proton + Stearoyllipoteichoic acid (n=24), linked, glucose substituted + 24 UDP  (cytosol)
   MetaNetX MNXR80536

32. Stearoyl-lipoteichoic acid synthesis n=24 unlinked D-alanine substituted (TECA3S180)
   24 D-alanine + 24 ATP + Stearoyllipoteichoic acid (n=24), linked, unsubstituted -> 24 AMP + 24 Water + 24 Diphosphate + Stearoyllipoteichoic acid (n=24), linked, D-alanine substituted  (cytosol)
   Genes: SPAR87_RS11295
   MetaNetX MNXR28775

33. stearoyl-lipoteichoic acid synthesis (n=24), linked, N-acetylglucosamine substituted (TECA5S180), EC 2.7.8.-
   Stearoyllipoteichoic acid (n=24), linked, unsubstituted + 24 UDP-N-acetyl-alpha-D-glucosamine(2-) <-> 24 proton + Stearoyllipoteichoic acid (n=24), linked, N-acetyl-D-glucosamine + 24 UDP  (cytosol)
   MetaNetX MNXR67456

34. Tetradecanoyl-CoA(myristoyl)-glycerol-3-phosphate O-acyltransferase (TDG3PACT)
   Glycerol 3-phosphate + Tetradecanoyl-CoA (n-C14:0CoA) <-> 1-tetradecanoyl-sn-glycerol 3-phosphate + Coenzyme A  (cytosol)
   Genes: SPAR87_RS03540 and SPAR87_RS05090
   MetaNetX MNXR28660

35. DTDP-4-Dehydrorhamnose 3, 5-Epimerase (TDPDRE), EC 5.1.3.13
   dTDP-4-dehydro-6-deoxy-alpha-D-glucose(2-) -> dTDP-4-dehydro-6-deoxy-L-mannose(2-)  (cytosol)
   Genes: SPAR87_RS12700
   MetaNetX MNXR74752

36. anteisoheptadecanoyl-lipoteichoic acid synthesis (n=24), linked, unsubstituted (TECA1SAI17), EC 2.7.8.12
   24 CDPglycerol + Diglucosyl-1,2 dianteisoheptadecanoylglycerol <-> Anteisoheptadecanoyllipoteichoic acid (n=24), linked, unsubstituted + 24 CMP + 24 proton  (cytosol)
   MetaNetX MNXR28750

37. Anteisoheptadecanoyl-lipoteichoic acid synthesis n=24 linked glucose substituted (TECA2SAI17)
   Anteisoheptadecanoyllipoteichoic acid (n=24), linked, unsubstituted + 24 UDPglucose <-> Anteisoheptadecanoyllipoteichoic acid (n=24), linked, glucose substituted + 24 proton + 24 UDP  (cytosol)
   MetaNetX MNXR80538

38. Anteisoheptadecanoyl-lipoteichoic acid synthesis n=24 unlinked D-alanine substituted (TECA3SAI17)
   Anteisoheptadecanoyllipoteichoic acid (n=24), linked, unsubstituted + 24 D-alanine + 24 ATP -> Anteisoheptadecanoyllipoteichoic acid (n=24), linked, D-alanine substituted + 24 AMP + 24 Water + 24 Diphosphate  (cytosol)
   Genes: SPAR87_RS11295
   MetaNetX MNXR28777

39. anteisoheptadecanoyl-lipoteichoic acid synthesis (n=24), linked, N-acetylglucosamine substituted (TECA5SAI17), EC 2.7.8.-
   Anteisoheptadecanoyllipoteichoic acid (n=24), linked, unsubstituted + 24 UDP-N-acetyl-alpha-D-glucosamine(2-) <-> Anteisoheptadecanoyllipoteichoic acid (n=24), linked, N-acetyl-D-glucosamine + 24 proton + 24 UDP  (cytosol)
   MetaNetX MNXR67458

40. Myristoyl-lipoteichoic acid synthesis n=24 unlinked D-alanine substituted (TECA3S140)
   24 D-alanine + 24 ATP + Myristoyllipoteichoic acid (n=24), linked, unsubstituted -> 24 AMP + 24 Water + Myristoyllipoteichoic acid (n=24), linked, D-alanine substituted + 24 Diphosphate  (cytosol)
   Genes: SPAR87_RS11295
   MetaNetX MNXR94336

41. Palmitoyl-lipoteichoic acid synthesis n=24 unlinked D-alanine substituted (TECA3S160)
   24 D-alanine + 24 ATP + Palmitoyllipoteichoic acid (n=24), linked, unsubstituted -> 24 AMP + 24 Water + Palmitoyllipoteichoic acid (n=24), linked, D-alanine substituted + 24 Diphosphate  (cytosol)
   Genes: SPAR87_RS11295
   MetaNetX MNXR28773

42. Anteisopentadecanoyl-lipoteichoic acid synthesis n=24 unlinked D-alanine substituted (TECA3SAI15)
   Anteisopentadecanoyllipoteichoic acid (n=24), linked, unsubstituted + 24 D-alanine + 24 ATP -> Anteisopentadecanoyllipoteichoic acid (n=24), linked, D-alanine substituted + 24 AMP + 24 Water + 24 Diphosphate  (cytosol)
   Genes: SPAR87_RS11295
   MetaNetX MNXR80543

43. Isotetradecanoyl-lipoteichoic acid synthesis n=24 unlinked D-alanine substituted (TECA3SI14)
   24 D-alanine + 24 ATP + Isotetradecanoyllipoteichoic acid (n=24), linked, unsubstituted -> 24 AMP + 24 Water + Isotetradecanoyllipoteichoic acid (n=24), linked, D-alanine substituted + 24 Diphosphate  (cytosol)
   Genes: SPAR87_RS11295
   MetaNetX MNXR28778

44. Isopentadecanoyl-lipoteichoic acid synthesis n=24 unlinked D-alanine substituted (TECA3SI15)
   24 D-alanine + 24 ATP + Isopentadecanoyllipoteichoic acid (n=24), linked, unsubstituted -> 24 AMP + 24 Water + Isopentadecanoyllipoteichoic acid (n=24), linked, D-alanine substituted + 24 Diphosphate  (cytosol)
   Genes: SPAR87_RS11295
   MetaNetX MNXR28779

45. Isohexadecanoyl-lipoteichoic acid synthesis n=24 unlinked D-alanine substituted (TECA3SI16)
   24 D-alanine + 24 ATP + Isohexadecanoyllipoteichoic acid (n=24), linked, unsubstituted -> 24 AMP + 24 Water + Isohexadecanoyllipoteichoic acid (n=24), linked, D-alanine substituted + 24 Diphosphate  (cytosol)
   Genes: SPAR87_RS11295
   MetaNetX MNXR28781

46. UDP-N-acetylenolpyruvoylglucosamine reductase (UAPGR), EC 1.1.1.158
   proton + Nicotinamide adenine dinucleotide phosphate - reduced + UDP-N-acetyl-3-O-(1-carboxyvinyl)-D-glucosamine -> Nicotinamide adenine dinucleotide phosphate + UDP-N-acetylmuramate  (cytosol)
   Genes: SPAR87_RS07405
   MetaNetX MNXR55988

47. UDP-N-acetylmuramoyl-L-alanine synthetase (UAMAS), EC 6.3.2.8
   L-alanine + ATP + UDP-N-acetylmuramate -> ADP + proton + hydrogenphosphate + UDP-N-acetylmuramoyl-L-alanine  (cytosol)
   Genes: SPAR87_RS07985
   MetaNetX MNXR55986

48. UDP-N-acetylmuramoyl-L-alanyl-D-glutamate synthetase (UAMAGS), EC 6.3.2.9
   ATP + D-Glutamate + UDP-N-acetylmuramoyl-L-alanine -> ADP + proton + hydrogenphosphate + UDP-N-acetylmuramoyl-L-alanyl-D-glutamate  (cytosol)
   Genes: SPAR87_RS04390
   MetaNetX MNXR5205

49. UDP-N-acetylmuramoyl-L-alanyl-D-glutamyl-meso-2,6-diaminopimelate synthetase (UAAGDS), EC 6.3.2.13
   meso-2,6-Diaminoheptanedioate + ATP + UDP-N-acetylmuramoyl-L-alanyl-D-glutamate -> ADP + proton + hydrogenphosphate + UDP-N-acetylmuramoyl-L-alanyl-D-gamma-glutamyl-meso-2,6-diaminopimelate  (cytosol)
   MetaNetX MNXR5186

50. UDP-N-acetylmuramoyl-L-alanyl-D-glutamyl-meso-2,6-diaminopimeloyl-D-alanyl-D-alanine synthetase (UGMDDS), EC 6.3.2.15
   D-Alanyl-D-alanine + ATP + UDP-N-acetylmuramoyl-L-alanyl-D-gamma-glutamyl-meso-2,6-diaminopimelate -> ADP + proton + hydrogenphosphate + UDP-N-acetylmuramoyl-L-alanyl-D-glutamyl-meso-2,6-diaminopimeloyl-D-alanyl-D-alanine  (cytosol)
   MetaNetX MNXR5251

51. Undecaprenyl diphosphate synthase (UDCPDPS), EC 2.5.1.31
   Farnesyl diphosphate + 8 Isopentenyl diphosphate -> 8 Diphosphate + Undecaprenyl diphosphate  (cytosol)
   Genes: SPAR87_RS12355
   MetaNetX MNXR55990

52. URFGTT, EC 2.1.1.-
   2-Octaprenyl-6-methoxy-1,4-benzoquinone + S-Adenosyl-L-methionine -> 2-Octaprenyl-3-methyl-6-methoxy-1,4-benzoquinone + S-Adenosyl-L-homocysteine + proton  (cytosol)
   Genes: 760828.3.1026_13.peg
   MetaNetX MNXR56039

Genes: SPAR87_RS11295, SPAR87_RS11285, SPAR87_RS11290, SPAR87_RS11280, 760828.3.480_5_4.peg, SPAR87_RS13295, SPAR87_RS05090, SPAR87_RS03540, SPAR87_RS12605, SPAR87_RS13980, SPAR87_RS12730, SPAR87_RS03905, 760828.3.1007_3.peg, SPAR87_RS12700, SPAR87_RS04395, SPAR87_RS04390, SPAR87_RS07985, SPAR87_RS07405, SPAR87_RS12355, 760828.3.1026_13.peg